One subsystem of Path2Models BMID000000140558, a genome-scale metabolic model of Thermomicrobium roseum (strain ATCC 27502 / DSM 5159 / P-2): 4 reactions and 8 genes.
The model assigns no subsystems; reactions are grouped by the KEGG pathway of their KEGG reaction, so a group may be only a fragment of its pathway. Arrows are two-way because the pipeline did not curate directions.

1. D-Ribulose-5-phosphate 3-epimerase, EC 5.1.3.1
   D-xylulose 5-phosphate(2-) ⇌ D-ribulose 5-phosphate(2-)  (intracellular)
   Genes: trd_0613 or MetaCyc_GI0S_609_MONOMER

2. UDP-glucose:NAD+ 6-oxidoreductase, EC 1.1.1.22
   H2O + UDP-D-glucose(2-) + 2 NAD(+) ⇌ 3 H(+) + 2 NADH(2-) + UDP-alpha-D-glucuronate(3-)  (intracellular)
   Genes: trd_0813 or MetaCyc_GI0S_806_MONOMER

3. D-mannonate hydro-lyase, EC 4.2.1.8
   H2O + 2-dehydro-3-deoxy-D-gluconate ⇌ D-mannonate  (intracellular)
   Genes: trd_0912 or MetaCyc_GI0S_904_MONOMER

4. 2,5-dioxopentanoate:NADP+ 5-oxidoreductase, EC 1.2.1.-, 1.2.1.26, 1.2.1.3
   H2O + NADP(+) + 2,5-dioxopentanoate ⇌ 2 H(+) + 2-oxoglutarate + NADPH  (intracellular)
   Genes: trd_1572 or trd_A0002

Genes: trd_0613, MetaCyc_GI0S_609_MONOMER, trd_0813, MetaCyc_GI0S_806_MONOMER, trd_0912, MetaCyc_GI0S_904_MONOMER, trd_1572, trd_A0002

Subsystem: Pentose and glucuronate interconversions